AGORA2 Streptococcus sanguinis SK330: Unassigned
Organism: Streptococcus sanguinis SK330
4 reactions and 7 genes.

1. Oxaloacetate Decarboxylase (OAADC), EC 1.1.1.38, 1.1.1.40, 4.1.1.-, 4.1.1.3
   proton + Oxaloacetate -> Carbon dioxide + Pyruvate  (cytosol)
   Genes: WP_002916045.1 or HMPREF9386_RS04550

2. ATP:(R)-Glycerate 3-Phosphotransferase Ec:2.7.1.31 (r0339)
   ATP + D-glycerate -> 3-Phospho-D-glycerate + ADP + proton  (cytosol)
   Genes: (WP_002915487.1 or HMPREF9386_RS11430 or HMPREF9386_RS07125) or HMPREF9386_RS09495

3. Isocitrate:NADP+ Oxidoreductase (Decarboxylating) Ec:1.1.1.42 (r0422)
   Isocitrate + Nicotinamide adenine dinucleotide phosphate <-> oxalatosuccinate(3-) + proton + Nicotinamide adenine dinucleotide phosphate - reduced  (cytosol)
   Genes: HMPREF9386_RS06235

4. Oxalosuccinate:NADP+ Oxidoreductase (Decarboxylating) Ec:1.1.1.42 (r0082)
   oxalatosuccinate(3-) + proton -> 2-Oxoglutarate + Carbon dioxide  (cytosol)
   Genes: HMPREF9386_RS06235

Genes: WP_002916045.1, HMPREF9386_RS04550, HMPREF9386_RS06235, WP_002915487.1, HMPREF9386_RS11430, HMPREF9386_RS07125, HMPREF9386_RS09495